D2R18 (sirno/niche_expansion_data): Nucleotide Salvage Pathway
Organism: an organism or community that the file does not name
103 reactions and 58 genes.
The model file names no subsystems; reactions are grouped by the subsystem or pathway that their identifiers have in BiGG, VMH, KEGG or MetaCyc, so a group may be only a fragment of its pathway.

1. 2',3'-cyclic-nucleotide phosphodiesterase (UMP) (periplasm), EC 3.1.4.16
   2',3'-Cyclic UMP + H2O → 3'-UMP + H+  (periplasm)
   Genes: SEED_fig_6666666_289147_peg_2513

2. 3'-nucleotidase (UMP) (periplasm), EC 3.1.3.6
   3'-UMP + H2O → Phosphate + Uridine  (periplasm)
   Genes: SEED_fig_6666666_289147_peg_2513

3. 2',3'-cyclic-nucleotide phosphodiesterase (CMP) (periplasm), EC 3.1.4.16
   2',3'-Cyclic CMP + H2O → 3'-cmp + H+  (periplasm)
   Genes: SEED_fig_6666666_289147_peg_2513

4. 3'-nucleotidase (CMP) (periplasm), EC 3.1.3.6
   3'-cmp + H2O → Cytidine + Phosphate  (periplasm)
   Genes: SEED_fig_6666666_289147_peg_2513

5. 2',3'-cyclic-nucleotide phosphodiesterase (AMP) (periplasm), EC 3.1.4.16
   2',3'-Cyclic AMP + H2O → 3'-AMP + H+  (periplasm)
   Genes: SEED_fig_6666666_289147_peg_2513

6. 3'-nucleotidase (AMP) (periplasm), EC 3.1.3.6
   3'-AMP + H2O → Adenosine + Phosphate  (periplasm)
   Genes: SEED_fig_6666666_289147_peg_2513

7. 2',3'-cyclic-nucleotide phosphodiesterase (GMP) (periplasm), EC 3.1.4.16
   2',3'-Cyclic GMP + H2O → 3'-GMP + H+  (periplasm)
   Genes: SEED_fig_6666666_289147_peg_2513

8. 3'-nucleotidase (GMP) (periplasm), EC 3.1.3.6
   3'-GMP + H2O → Guanosine + Phosphate  (periplasm)
   Genes: SEED_fig_6666666_289147_peg_2513

9. Adenylate kinase, EC 2.7.4.3
   AMP + ATP ⇌ 2 ADP  (cytosol)
   Genes: SEED_fig_6666666_289147_peg_262

10. Adentylate kinase (GTP), EC 2.7.4.4
   AMP + GTP ⇌ ADP + GDP  (cytosol)
   Genes: SEED_fig_6666666_289147_peg_262

11. Adenylate cyclase, EC 4.6.1.1
   ATP → CAMP + Diphosphate  (cytosol)
   Genes: SEED_fig_6666666_289147_peg_1335 or SEED_fig_6666666_289147_peg_2119

12. 3',5'-cyclic-nucleotide phosphodiesterase, EC 3.1.4.53
   CAMP + H2O → AMP + H+  (cytosol)
   Genes: SEED_fig_6666666_289147_peg_740

13. ADPribose diphosphatase, EC 3.6.1.13
   ADPribose + H2O → AMP + 2 H+ + Alpha-D-Ribose 5-phosphate  (cytosol)
   Genes: SEED_fig_6666666_289147_peg_13 or SEED_fig_6666666_289147_peg_411

14. AMP nucleosidase, EC 3.2.2.4
   AMP + H2O → Adenine + Alpha-D-Ribose 5-phosphate  (cytosol)
   Genes: SEED_fig_6666666_289147_peg_846

15. Adenine deaminase, EC 3.5.4.2
   Adenine + H+ + H2O → Hypoxanthine + Ammonium  (cytosol)
   Genes: SEED_fig_6666666_289147_peg_845

16. Hypoxanthine dehydrogenase, EC 1.17.1.4
   H2O + Hypoxanthine + NAD+ → H+ + NADH + Xanthine  (cytosol)
   Genes: SEED_fig_6666666_289147_peg_2134 or SEED_fig_6666666_289147_peg_2135 or SEED_fig_6666666_289147_peg_652 or (SEED_fig_6666666_289147_peg_3308 and SEED_fig_6666666_289147_peg_3309)

17. Purine-nucleoside phosphorylase (Xanthosine), EC 2.4.2.1
   Phosphate + Xanthosine ⇌ Alpha-D-Ribose 1-phosphate + Xanthine  (cytosol)
   Genes: SEED_fig_6666666_289147_peg_3187 or SEED_fig_6666666_289147_peg_3198

18. Purine-nucleoside phosphorylase (Adenosine), EC 2.4.2.1
   Adenosine + Phosphate ⇌ Adenine + Alpha-D-Ribose 1-phosphate  (cytosol)
   Genes: SEED_fig_6666666_289147_peg_3187 or SEED_fig_6666666_289147_peg_3198

19. Adenine phosphoribosyltransferase, EC 2.4.2.8
   Adenine + 5-Phospho-alpha-D-ribose 1-diphosphate → AMP + Diphosphate  (cytosol)
   Genes: SEED_fig_6666666_289147_peg_23

20. Purine-nucleoside phosphorylase (Deoxyadenosine), EC 2.4.2.1
   Deoxyadenosine + Phosphate ⇌ 2-Deoxy-D-ribose 1-phosphate + Adenine  (cytosol)
   Genes: SEED_fig_6666666_289147_peg_3187 or SEED_fig_6666666_289147_peg_3198

21. Deoxyuridine phosphorylase, EC 2.4.2.4
   Deoxyuridine + Phosphate ⇌ 2-Deoxy-D-ribose 1-phosphate + Uracil  (cytosol)
   Genes: SEED_fig_6666666_289147_peg_2870 or SEED_fig_6666666_289147_peg_3187

22. Purine-nucleoside phosphorylase (Deoxyguanosine), EC 2.4.2.4
   Deoxyguanosine + Phosphate ⇌ 2-Deoxy-D-ribose 1-phosphate + Guanine  (cytosol)
   Genes: SEED_fig_6666666_289147_peg_3187 or SEED_fig_6666666_289147_peg_3198

23. Purine-nucleoside phosphorylase (Deoxyinosine), EC 2.4.2.4
   Deoxyinosine + Phosphate ⇌ 2-Deoxy-D-ribose 1-phosphate + Hypoxanthine  (cytosol)
   Genes: SEED_fig_6666666_289147_peg_3187 or SEED_fig_6666666_289147_peg_3198

24. Thymidine phosphorylase, EC 2.4.2.4
   Phosphate + Thymidine ⇌ 2-Deoxy-D-ribose 1-phosphate + Thymine  (cytosol)
   Genes: SEED_fig_6666666_289147_peg_2870

25. Hypoxanthine phosphoribosyltransferase (Hypoxanthine), EC 2.4.2.8
   Hypoxanthine + 5-Phospho-alpha-D-ribose 1-diphosphate → IMP + Diphosphate  (cytosol)
   Genes: SEED_fig_6666666_289147_peg_2319 or SEED_fig_6666666_289147_peg_533

26. Purine-nucleoside phosphorylase (Inosine), EC 2.4.2.15
   Inosine + Phosphate ⇌ Hypoxanthine + Alpha-D-Ribose 1-phosphate  (cytosol)
   Genes: SEED_fig_6666666_289147_peg_3187 or SEED_fig_6666666_289147_peg_3198

27. Purine-nucleoside phosphorylase (Guanosine), EC 2.4.2.15
   Guanosine + Phosphate ⇌ Guanine + Alpha-D-Ribose 1-phosphate  (cytosol)
   Genes: SEED_fig_6666666_289147_peg_3187 or SEED_fig_6666666_289147_peg_3198

28. Guanine deaminase, EC 3.5.4.3
   Guanine + H+ + H2O → Ammonium + Xanthine  (cytosol)
   Genes: SEED_fig_6666666_289147_peg_1793

29. Xanthine dehydrogenase, EC 1.17.1.4
   H2O + NAD+ + Xanthine → H+ + NADH + Urate  (cytosol)
   Genes: SEED_fig_6666666_289147_peg_2134 or SEED_fig_6666666_289147_peg_2135 or SEED_fig_6666666_289147_peg_652 or (SEED_fig_6666666_289147_peg_3308 and SEED_fig_6666666_289147_peg_3309)

30. Xanthine phosphoribosyltransferase, EC 2.4.2.8
   5-Phospho-alpha-D-ribose 1-diphosphate + Xanthine → Diphosphate + Xanthosine 5'-phosphate  (cytosol)
   Genes: SEED_fig_6666666_289147_peg_533

31. 5'-nucleotidase (XMP), EC 3.1.3.5
   H2O + Xanthosine 5'-phosphate → Phosphate + Xanthosine  (cytosol)
   Genes: SEED_fig_6666666_289147_peg_2513

32. Xanthosine hydrolase, EC 3.2.2.1
   H2O + Xanthosine → D-Ribose + Xanthine  (cytosol)
   Genes: SEED_fig_6666666_289147_peg_2465

33. Guanine phosphoribosyltransferase, EC 2.4.2.8
   Guanine + 5-Phospho-alpha-D-ribose 1-diphosphate → GMP + Diphosphate  (cytosol)
   Genes: SEED_fig_6666666_289147_peg_23 or SEED_fig_6666666_289147_peg_2319 or SEED_fig_6666666_289147_peg_533

34. Guanylate kinase (GMP:ATP), EC 2.7.4.8
   ATP + GMP ⇌ ADP + GDP  (cytosol)
   Genes: SEED_fig_6666666_289147_peg_2288

35. 5'-nucleotidase (GMP), EC 3.1.3.5
   GMP + H2O → Guanosine + Phosphate  (cytosol)
   Genes: SEED_fig_6666666_289147_peg_2513

36. Dihydrouracil dehydrogenase (NAD), EC 1.3.1.1
   5,6-dihydrouracil + NAD+ ⇌ H+ + NADH + Uracil  (cytosol)
   Genes: SEED_fig_6666666_289147_peg_1032 or SEED_fig_6666666_289147_peg_3264 or (SEED_fig_6666666_289147_peg_1032 and SEED_fig_6666666_289147_peg_3264)

37. Uracil phosphoribosyltransferase, EC 2.4.2.9
   5-Phospho-alpha-D-ribose 1-diphosphate + Uracil → Diphosphate + UMP  (cytosol)
   Genes: SEED_fig_6666666_289147_peg_2867

38. 5'-nucleotidase (UMP), EC 3.1.3.5
   H2O + UMP → Phosphate + Uridine  (cytosol)
   Genes: SEED_fig_6666666_289147_peg_2513

39. UMP kinase, EC 2.7.4.4
   ATP + UMP ⇌ ADP + UDP  (cytosol)
   Genes: SEED_fig_6666666_289147_peg_2340 or SEED_fig_6666666_289147_peg_2879

40. ATP amine hydrolysis (spontaneous), EC 3.5.4.18
   ATP + H+ + H2O → ITP + Ammonium  (cytosol)
   Genes: none (spontaneous)

41. Adentylate kinase (ITP)
   AMP + ITP ⇌ ADP + IDP  (cytosol)
   Genes: SEED_fig_6666666_289147_peg_262

42. Nucleoside-triphosphatase (ITP), EC 3.6.1.5
   H2O + ITP → H+ + IDP + Phosphate  (cytosol)
   Genes: SEED_fig_6666666_289147_peg_2995

43. Nucleoside triphosphate pyrophosphorylase (itp), EC 3.6.1.8
   H2O + ITP → H+ + IMP + Diphosphate  (cytosol)
   Genes: SEED_fig_6666666_289147_peg_807

44. Cytosine deaminase, EC 3.5.4.1
   Cytosine + H+ + H2O → Ammonium + Uracil  (cytosol)
   Genes: SEED_fig_6666666_289147_peg_1777 or SEED_fig_6666666_289147_peg_2104 or SEED_fig_6666666_289147_peg_304

45. Cytidylate kinase (CMP), EC 2.7.4.25
   ATP + CMP ⇌ ADP + CDP  (cytosol)
   Genes: SEED_fig_6666666_289147_peg_2879

46. Nucleoside-diphosphate kinase (ATP:CDP), EC 2.7.4.6
   ATP + CDP ⇌ ADP + CTP  (cytosol)
   Genes: SEED_fig_6666666_289147_peg_2380 or SEED_fig_6666666_289147_peg_262

47. Nucleoside-triphosphatase (CTP), EC 3.6.1.5
   CTP + H2O → CDP + H+ + Phosphate  (cytosol)
   Genes: SEED_fig_6666666_289147_peg_2995

48. Ribonucleoside-diphosphate reductase (CDP), EC 1.17.4.1
   CDP + Reduced thioredoxin → DCDP + H2O + Oxidized thioredoxin  (cytosol)
   Genes: SEED_fig_6666666_289147_peg_1404 or SEED_fig_6666666_289147_peg_3297 or SEED_fig_6666666_289147_peg_526 or SEED_fig_6666666_289147_peg_832

49. Cytidylate kinase (dCMP), EC 2.7.4.25
   ATP + DCMP ⇌ ADP + DCDP  (cytosol)
   Genes: SEED_fig_6666666_289147_peg_2879

50. Nucleoside-diphosphate kinase (ATP:dCDP), EC 2.7.4.6
   ATP + DCDP ⇌ ADP + DCTP  (cytosol)
   Genes: SEED_fig_6666666_289147_peg_2380 or SEED_fig_6666666_289147_peg_262

51. Nucleoside triphosphate pyrophosphorylase (dctp), EC 3.6.1.65
   DCTP + H2O → DCMP + H+ + Diphosphate  (cytosol)
   Genes: SEED_fig_6666666_289147_peg_2401 or SEED_fig_6666666_289147_peg_763 or SEED_fig_6666666_289147_peg_793

52. 5'-nucleotidase (dCMP), EC 3.1.3.89
   DCMP + H2O → Deoxycytidine + Phosphate  (cytosol)
   Genes: SEED_fig_6666666_289147_peg_2513

53. Deoxycytidine deaminase, EC 3.5.4.5
   Deoxycytidine + H+ + H2O → Deoxyuridine + Ammonium  (cytosol)
   Genes: SEED_fig_6666666_289147_peg_2871

54. Deoxyuridine kinase (ATP:Deoxyuridine), EC 2.7.1.21
   ATP + Deoxyuridine → ADP + DUMP + H+  (cytosol)
   Genes: SEED_fig_6666666_289147_peg_1658

55. 5'-nucleotidase (dUMP), EC 3.1.3.89
   DUMP + H2O → Deoxyuridine + Phosphate  (cytosol)
   Genes: SEED_fig_6666666_289147_peg_2513

56. Thymidylate synthase, EC 2.1.1.45
   DUMP + 5,10-Methylenetetrahydrofolate → 7,8-Dihydrofolate + DTMP  (cytosol)
   Genes: SEED_fig_6666666_289147_peg_158

57. DTMP kinase, EC 2.7.4.9
   ATP + DTMP ⇌ ADP + DTDP  (cytosol)
   Genes: SEED_fig_6666666_289147_peg_374

58. Nucleoside-diphosphate kinase (ATP:dTDP), EC 2.7.4.6
   ATP + DTDP ⇌ ADP + DTTP  (cytosol)
   Genes: SEED_fig_6666666_289147_peg_2380 or SEED_fig_6666666_289147_peg_262

59. Nucleoside triphosphate pyrophosphorylase (dttp), EC 3.6.1.19
   DTTP + H2O → DTMP + H+ + Diphosphate  (cytosol)
   Genes: SEED_fig_6666666_289147_peg_2401

60. 5'-nucleotidase (dTMP), EC 3.1.3.89
   DTMP + H2O → Phosphate + Thymidine  (cytosol)
   Genes: SEED_fig_6666666_289147_peg_2513

61. Thymidine kinase (ATP:thymidine), EC 2.7.1.21
   ATP + Thymidine → ADP + DTMP + H+  (cytosol)
   Genes: SEED_fig_6666666_289147_peg_1658

62. Uridylate kinase (dUMP), EC 2.7.4.9
   ATP + DUMP ⇌ ADP + DUDP  (cytosol)
   Genes: SEED_fig_6666666_289147_peg_2340

63. Nucleoside-diphosphate kinase (ATP:dUDP), EC 2.7.4.6
   ATP + DUDP ⇌ ADP + DUTP  (cytosol)
   Genes: SEED_fig_6666666_289147_peg_2380 or SEED_fig_6666666_289147_peg_262

64. DUTP diphosphatase, EC 3.6.1.23
   DUTP + H2O → DUMP + H+ + Diphosphate  (cytosol)
   Genes: SEED_fig_6666666_289147_peg_3162

65. Ribonucleoside-diphosphate reductase (CDP) (glutaredoxin)
   CDP + Glutaredoxin (reduced) → DCDP + Glutaredoxin (oxidized) + H2O  (cytosol)
   Genes: SEED_fig_6666666_289147_peg_778

66. Nucleoside triphosphate pyrophosphorylase (ctp), EC 3.6.1.8
   CTP + H2O → CMP + H+ + Diphosphate  (cytosol)
   Genes: SEED_fig_6666666_289147_peg_2401 or SEED_fig_6666666_289147_peg_763 or SEED_fig_6666666_289147_peg_793

67. Ribonucleoside-triphosphate reductase (CTP) (flavodoxin)
   CTP + Flavodoxin (reduced) - obsolete → DCTP + H2O + Flavodoxin (oxidized) - obsolete  (cytosol)
   Genes: SEED_fig_6666666_289147_peg_645

68. Diguanylate cyclase
   2 GTP → 2 Diphosphate + Cyclic diguanosine monophosphate  (cytosol)
   Genes: SEED_fig_6666666_289147_peg_1764 or SEED_fig_6666666_289147_peg_2279 or SEED_fig_6666666_289147_peg_2458 or SEED_fig_6666666_289147_peg_3663 or SEED_fig_6666666_289147_peg_434 or SEED_fig_6666666_289147_peg_740

69. GTP amine hydrolysis (spontaneous)
   GTP + H+ + H2O → Ammonium + XTP  (cytosol)
   Genes: none (spontaneous)

70. Nucleoside triphosphate pyrophosphorylase (xtp), EC 3.6.1.66
   H2O + XTP → H+ + Diphosphate + Xanthosine 5'-phosphate  (cytosol)
   Genes: SEED_fig_6666666_289147_peg_807

71. Linear diguanylate phosphodiesterase
   H2O + 5-Phosphoguanylyl(3->5)guanosine → 2 GMP + H+  (cytosol)

72. Nucleoside-diphosphate kinase (ATP:GDP), EC 2.7.4.6
   ATP + GDP ⇌ ADP + GTP  (cytosol)
   Genes: SEED_fig_6666666_289147_peg_2380 or SEED_fig_6666666_289147_peg_262

73. Nucleoside-diphosphate kinase (ATP:UDP), EC 2.7.4.6
   ATP + UDP ⇌ ADP + UTP  (cytosol)
   Genes: SEED_fig_6666666_289147_peg_2380 or SEED_fig_6666666_289147_peg_262

74. Nucleoside triphosphate pyrophosphorylase (utp), EC 3.6.1.8
   H2O + UTP → H+ + Diphosphate + UMP  (cytosol)
   Genes: SEED_fig_6666666_289147_peg_2401

75. Ribonucleoside-triphosphate reductase (UTP) (flavodoxin)
   UTP + Flavodoxin (reduced) - obsolete → DUTP + H2O + Flavodoxin (oxidized) - obsolete  (cytosol)
   Genes: SEED_fig_6666666_289147_peg_645

76. Nicotinate-nucleotide adenylyltransferase, EC 2.7.7.18
   ATP + H+ + Nicotinate D-ribonucleotide ⇌ Deamino-NAD+ + Diphosphate  (cytosol)
   Genes: SEED_fig_6666666_289147_peg_3147

77. 5'-nucleotidase (CMP), EC 3.1.3.91
   CMP + H2O → Cytidine + Phosphate  (cytosol)
   Genes: SEED_fig_6666666_289147_peg_2513

78. Cytidine deaminase, EC 3.5.4.5
   Cytidine + H+ + H2O → Ammonium + Uridine  (cytosol)
   Genes: SEED_fig_6666666_289147_peg_2871

79. 5'-nucleotidase (AMP), EC 3.1.3.5
   AMP + H2O → Adenosine + Phosphate  (cytosol)
   Genes: SEED_fig_6666666_289147_peg_2513

80. Adenosine deaminase, EC 3.5.4.4
   Adenosine + H+ + H2O → Inosine + Ammonium  (cytosol)
   Genes: SEED_fig_6666666_289147_peg_2868

81. Inosine hydrolase, EC 3.2.2.8
   H2O + Inosine → Hypoxanthine + D-Ribose  (cytosol)
   Genes: SEED_fig_6666666_289147_peg_2465

82. Adenosine kinase, EC 2.7.1.74
   Adenosine + ATP → ADP + AMP + H+  (cytosol)
   Genes: SEED_fig_6666666_289147_peg_262 or SEED_fig_6666666_289147_peg_3081

83. Nucleoside-triphosphatase (GTP), EC 3.6.5.6
   GTP + H2O → GDP + H+ + Phosphate  (cytosol)
   Genes: SEED_fig_6666666_289147_peg_2995

84. Nucleoside triphosphate pyrophosphorylase (gtp), EC 3.6.1.8
   GTP + H2O → GMP + H+ + Diphosphate  (cytosol)
   Genes: SEED_fig_6666666_289147_peg_2401 or SEED_fig_6666666_289147_peg_763

85. Nucleoside triphosphate pyrophosphorylase (atp), EC 3.6.1.8
   ATP + H2O → AMP + H+ + Diphosphate  (cytosol)
   Genes: SEED_fig_6666666_289147_peg_2401

86. Ribonucleoside-diphosphate reductase (ADP), EC 1.17.4.1
   ADP + Reduced thioredoxin → DADP + H2O + Oxidized thioredoxin  (cytosol)
   Genes: SEED_fig_6666666_289147_peg_1404 or SEED_fig_6666666_289147_peg_3297 or SEED_fig_6666666_289147_peg_526 or SEED_fig_6666666_289147_peg_832

87. Deoxyadenylate kinase, EC 2.7.4.3
   ATP + DAMP ⇌ ADP + DADP  (cytosol)
   Genes: SEED_fig_6666666_289147_peg_262 or SEED_fig_6666666_289147_peg_790

88. Nucleoside-diphosphate kinase (ATP:dADP), EC 2.7.4.6
   ATP + DADP ⇌ ADP + DATP  (cytosol)
   Genes: SEED_fig_6666666_289147_peg_2380 or SEED_fig_6666666_289147_peg_262

89. Nucleoside triphosphate pyrophosphorylase (datp), EC 3.6.1.19
   DATP + H2O → DAMP + H+ + Diphosphate  (cytosol)
   Genes: SEED_fig_6666666_289147_peg_2401

90. 5'-nucleotidase (dAMP), EC 3.1.3.89
   DAMP + H2O → Deoxyadenosine + Phosphate  (cytosol)
   Genes: SEED_fig_6666666_289147_peg_2513

91. Deoxyadenosine deaminase, EC 3.5.4.4
   Deoxyadenosine + H+ + H2O → Deoxyinosine + Ammonium  (cytosol)
   Genes: SEED_fig_6666666_289147_peg_2868

92. Ribonucleoside-diphosphate reductase (ADP) (glutaredoxin)
   ADP + Glutaredoxin (reduced) → DADP + Glutaredoxin (oxidized) + H2O  (cytosol)
   Genes: SEED_fig_6666666_289147_peg_778

93. Ribonucleoside-diphosphate reductase (GDP), EC 1.17.4.1
   GDP + Reduced thioredoxin → DGDP + H2O + Oxidized thioredoxin  (cytosol)
   Genes: SEED_fig_6666666_289147_peg_1404 or SEED_fig_6666666_289147_peg_3297 or SEED_fig_6666666_289147_peg_526 or SEED_fig_6666666_289147_peg_832

94. Deoxyguanylate kinase (dGMP:ATP), EC 2.7.4.8
   ATP + DGMP ⇌ ADP + DGDP  (cytosol)
   Genes: SEED_fig_6666666_289147_peg_2288

95. Nucleoside-diphosphate kinase (ATP:dGDP), EC 2.7.4.6
   ATP + DGDP ⇌ ADP + DGTP  (cytosol)
   Genes: SEED_fig_6666666_289147_peg_2380 or SEED_fig_6666666_289147_peg_262

96. Nucleoside triphosphate pyrophosphorylase (dgtp), EC 3.6.1.19
   DGTP + H2O → DGMP + H+ + Diphosphate  (cytosol)
   Genes: SEED_fig_6666666_289147_peg_2401 or SEED_fig_6666666_289147_peg_763

97. 5'-nucleotidase (dGMP), EC 3.1.3.89
   DGMP + H2O → Deoxyguanosine + Phosphate  (cytosol)
   Genes: SEED_fig_6666666_289147_peg_2513

98. Nucleoside triphosphate tripolyhydrolase, EC 3.1.5.1
   DGTP + H2O → Deoxyguanosine + Inorganic triphosphate  (cytosol)
   Genes: SEED_fig_6666666_289147_peg_2426

99. Ribonucleoside-diphosphate reductase (GDP) (glutaredoxin)
   GDP + Glutaredoxin (reduced) → DGDP + Glutaredoxin (oxidized) + H2O  (cytosol)
   Genes: SEED_fig_6666666_289147_peg_778

100. Ribonucleoside-diphosphate reductase (UDP), EC 1.17.4.1
   Reduced thioredoxin + UDP → DUDP + H2O + Oxidized thioredoxin  (cytosol)
   Genes: SEED_fig_6666666_289147_peg_1404 or SEED_fig_6666666_289147_peg_3297 or SEED_fig_6666666_289147_peg_526 or SEED_fig_6666666_289147_peg_832

101. Ribonucleoside-diphosphate reductase (UDP) (glutaredoxin)
   Glutaredoxin (reduced) + UDP → DUDP + Glutaredoxin (oxidized) + H2O  (cytosol)
   Genes: SEED_fig_6666666_289147_peg_778

102. Ribonucleoside-triphosphate reductase (ATP) (flavodoxin)
   ATP + Flavodoxin (reduced) - obsolete → DATP + H2O + Flavodoxin (oxidized) - obsolete  (cytosol)
   Genes: SEED_fig_6666666_289147_peg_645

103. Ribonucleoside-triphosphate reductase (GTP) (flavodoxin)
   GTP + Flavodoxin (reduced) - obsolete → DGTP + H2O + Flavodoxin (oxidized) - obsolete  (cytosol)
   Genes: SEED_fig_6666666_289147_peg_645